One subsystem of GCA_900447045.1 (dienerlab/2026_strain_course), a genome-scale metabolic model of an organism or community that the file does not name: 21 reactions and 15 genes.

1. (S)-malate:NAD+ oxidoreductase (decarboxylating), EC 1.1.1.38
   NAD + L-Malate → CO2 + Pyruvate + NADH  (cytosol)
   Genes: UAWH01000015_1_208 or UAWH01000019_1_69

2. ATP:pyruvate,water phosphotransferase, EC 2.7.9.2
   H2O + Pyruvate + ATP → Phosphate + 3 H+ + AMP + Phosphoenolpyruvate  (cytosol)

3. 2-phospho-D-glycerate hydro-lyase (phosphoenolpyruvate-forming), EC 4.2.1.11
   2-Phospho-D-glycerate ⇌ H2O + Phosphoenolpyruvate  (cytosol)
   Genes: UAWH01000014_1_284 or UAWH01000018_1_239

4. (S)-Malate:NADP+ oxidoreductase(oxaloacetate-decarboxylating), EC 1.1.1.40
   NADP + L-Malate → CO2 + Pyruvate + NADPH  (cytosol)
   Genes: UAWH01000015_1_208 or UAWH01000019_1_69

5. oxaloacetate carboxy-lyase (pyruvate-forming), EC 1.1.1.38
   H+ + Oxaloacetate → CO2 + Pyruvate  (cytosol)
   Genes: UAWH01000014_1_368 or UAWH01000015_1_208 or UAWH01000019_1_69

6. D-Fructose-1,6-bisphosphate 1-phosphohydrolase, EC 3.1.3.11
   H2O + D-fructose-1,6-bisphosphate → Phosphate + D-fructose-6-phosphate  (cytosol)

7. D-glucose-6-phosphate aldose-ketose-isomerase, EC 5.3.1.9
   D-glucose-6-phosphate ⇌ D-fructose-6-phosphate  (cytosol)
   Genes: UAWH01000014_1_148 or UAWH01000014_1_174

8. beta-D-Glucose 6-phosphate ketol-isomerase, EC 5.3.1.9
   beta-D-Glucose 6-phosphate ⇌ D-fructose-6-phosphate  (cytosol)
   Genes: UAWH01000014_1_148 or UAWH01000014_1_174

9. D-fructose-1,6-bisphosphate D-glyceraldehyde-3-phosphate-lyase (glycerone-phosphate-forming), EC 4.1.2.13
   D-fructose-1,6-bisphosphate ⇌ Glycerone-phosphate + Glyceraldehyde3-phosphate  (cytosol)
   Genes: UAWH01000005_1_303 or UAWH01000005_1_617 or UAWH01000014_1_220

10. D-glyceraldehyde-3-phosphate aldose-ketose-isomerase, EC 5.3.1.1
   Glyceraldehyde3-phosphate ⇌ Glycerone-phosphate  (cytosol)
   Genes: UAWH01000014_1_276

11. Sedoheptulose 1,7-bisphosphate D-glyceraldehyde-3-phosphate-lyase, EC 4.1.2.13
   Sedoheptulose 1,7-bisphosphate ⇌ Glycerone-phosphate + D-Erythrose4-phosphate  (cytosol)
   Genes: UAWH01000005_1_303 or UAWH01000005_1_617 or UAWH01000014_1_220

12. D-Fructose 1-phosphate D-glyceraldehyde-3-phosphate-lyase, EC 4.1.2.13
   D-fructose-1-phosphate ⇌ Glycerone-phosphate + D-Glyceraldehyde  (cytosol)
   Genes: UAWH01000005_1_303 or UAWH01000005_1_617 or UAWH01000014_1_220

13. beta-D-fructose-1,6-bisphosphate D-glyceraldehyde-3-phosphate-lyase (glycerone-phosphate-forming), EC 4.1.2.13
   1,6-di-O-phosphonato-beta-D-fructofuranose ⇌ Glycerone-phosphate + Glyceraldehyde3-phosphate  (cytosol)
   Genes: UAWH01000005_1_303 or UAWH01000005_1_617 or UAWH01000014_1_220

14. D-Glyceraldehyde-3-phosphate:NAD+ oxidoreductase(phosphorylating), EC 1.2.1.12
   Phosphate + NAD + Glyceraldehyde3-phosphate ⇌ H+ + NADH + 1,3-Bisphospho-D-glycerate  (cytosol)
   Genes: UAWH01000014_1_274

15. ATP:3-phospho-D-glycerate 1-phosphotransferase, EC 2.7.2.3
   ATP + 3-Phosphoglycerate ⇌ ADP + 1,3-Bisphospho-D-glycerate  (cytosol)
   Genes: UAWH01000014_1_275

16. 2-Phospho-D-glycerate 2,3-phosphomutase, EC 5.4.2.12
   2-Phospho-D-glycerate ⇌ 3-Phosphoglycerate  (cytosol)
   Genes: UAWH01000005_1_596 or UAWH01000014_1_277

17. alpha-D-Glucose 6-phosphate ketol-isomerase, EC 5.3.1.9
   D-glucose-6-phosphate ⇌ beta-D-Glucose 6-phosphate  (cytosol)
   Genes: UAWH01000014_1_148 or UAWH01000014_1_174

18. 3-Phospho-D-erythronate hydro-lyase, EC 4.2.1.11
   3-Phospho-D-erythronate ⇌ H2O + Phosphoenol-4-deoxy-3-tetrulosonate  (cytosol)
   Genes: UAWH01000014_1_284 or UAWH01000018_1_239

19. alpha-D-Glucose 6-phosphate ketol-isomerase, EC 5.3.1.9
   6-O-phosphonato-alpha-D-glucopyranose ⇌ 6-O-phosphonato-beta-D-fructofuranose  (cytosol)
   Genes: UAWH01000014_1_148 or UAWH01000014_1_174

20. beta-D-Fructose 1,6-bisphosphate 1-phosphohydrolase, EC 3.1.3.11
   H2O + 1,6-di-O-phosphonato-beta-D-fructofuranose → Phosphate + 6-O-phosphonato-beta-D-fructofuranose  (cytosol)

21. Fructose-bisphosphatase, EC 3.1.3.11
   H2O + 1,6-di-O-phosphonato-beta-D-fructofuranose → Phosphate + D-fructose-6-phosphate  (cytosol)

Genes: UAWH01000015_1_208, UAWH01000019_1_69, UAWH01000014_1_368, UAWH01000014_1_284, UAWH01000018_1_239, UAWH01000014_1_148, UAWH01000014_1_174, UAWH01000014_1_276, UAWH01000014_1_274, UAWH01000005_1_303, UAWH01000005_1_617, UAWH01000014_1_220, UAWH01000014_1_275, UAWH01000005_1_596, UAWH01000014_1_277

Subsystem: gluconeogenesis I